One subsystem of EMBL GEMs Lactobacillus ruminis ATCC 27782, a genome-scale metabolic model of Lactobacillus ruminis ATCC 27782: 57 reactions and 30 genes.
The model file names no subsystems; reactions are grouped by the subsystem or pathway that their identifiers have in BiGG, VMH, KEGG or MetaCyc, so a group may be only a fragment of its pathway.

reaction | equation | compartment | EC | gene rule | PMID
Adenylate kinase | AMP + ATP <=> 2 ADP | cytosol | 2.7.4.3 | LRC_RS01575 [WP_014072869_1] | -
Adenosine kinase | Adenosine + ATP => ADP + AMP + H+ | cytosol | 2.7.1.74 | LRC_RS00290 [WP_014072675_1] | -
ATP amine hydrolysis (spontaneous) | ATP + H+ + H2O => ITP + Ammonium | cytosol | 3.5.4.18 | none (spontaneous) | -
Nucleoside-triphosphatase (ITP) | H2O + ITP => H+ + IDP + Phosphate | cytosol | 3.6.1.5 | rsgA [WP_014073656_1] | -
Nucleoside triphosphate pyrophosphorylase (itp) | H2O + ITP => H+ + IMP + Diphosphate | cytosol | 3.6.1.8 | LRC_RS07220 [WP_014073802_1] | -
Cytosine deaminase | Cytosine + H+ + H2O => Ammonium + Uracil | cytosol | 3.5.4.1 | codA [WP_014072646_1] or tadA [WP_014073118_1] | -
Deoxyuridine phosphorylase | Deoxyuridine + Phosphate <=> 2-Deoxy-D-ribose 1-phosphate + Uracil | cytosol | 2.4.2.4 | - | -
Purine-nucleoside phosphorylase (Deoxyadenosine) | Deoxyadenosine + Phosphate <=> 2-Deoxy-D-ribose 1-phosphate + Adenine | cytosol | 2.4.2.1 | - | -
Thymidine phosphorylase | Phosphate + Thymidine <=> 2-Deoxy-D-ribose 1-phosphate + Thymine | cytosol | 2.4.2.4 | - | -
Adenine phosphoribosyltransferase | Adenine + 5-Phospho-alpha-D-ribose 1-diphosphate => AMP + Diphosphate | cytosol | 2.4.2.8 | purR [WP_014073011_1] or LRC_RS05565 [WP_014073525_1] | -
Uracil phosphoribosyltransferase | 5-Phospho-alpha-D-ribose 1-diphosphate + Uracil => Diphosphate + UMP | cytosol | 2.4.2.9 | pyrR [WP_014073413_1] or upp [WP_014073779_1] | -
5'-nucleotidase (UMP) | H2O + UMP => Phosphate + Uridine | cytosol | 3.1.3.5 | LRC_RS05015 [WP_014073428_1] | -
Uridine kinase  ATPUridine | ATP + Uridine => ADP + H+ + UMP | cytosol | 2.7.1.48 | udk [WP_014073624_1] | -
UMP kinase | ATP + UMP <=> ADP + UDP | cytosol | 2.7.4.4 | pyrH [WP_014073352_1] or cmk [WP_014073630_1] | -
Uridine kinase (GTP:Uridine) | GTP + Uridine => GDP + H+ + UMP | cytosol | 2.7.1.48 | udk [WP_014073624_1] | -
ATP:cytidine 5'-phosphotransferase | ATP + Cytidine => ADP + CMP + H+ | cytosol | 2.7.1.48 | udk [WP_014073624_1] | -
Cytidine kinase (GTP) | Cytidine + GTP => CMP + GDP + H+ | cytosol | 2.7.1.48 | udk [WP_014073624_1] | -
Cytidylate kinase (CMP) | ATP + CMP <=> ADP + CDP | cytosol | 2.7.4.25 | cmk [WP_014073630_1] | -
Ribonucleoside-diphosphate reductase (CDP) | CDP + Reduced thioredoxin => DCDP + H2O + Oxidized thioredoxin | cytosol | 1.17.4.1 | trxA [WP_014073804_1] or (nrdF [WP_014073937_1] and nrdE [WP_014073938_1]) | -
Cytidylate kinase (dCMP) | ATP + DCMP <=> ADP + DCDP | cytosol | 2.7.4.25 | cmk [WP_014073630_1] | -
Deoxyadenylate kinase | ATP + DAMP <=> ADP + DADP | cytosol | 2.7.4.3 | LRC_RS01575 [WP_014072869_1] or LRC_RS05200 [WP_014073460_1] | -
Deoxyguanylate kinase (dGMP:ATP) | ATP + DGMP <=> ADP + DGDP | cytosol | 2.7.4.8 | gmk [WP_014073665_1] | -
Nucleoside-diphosphate kinase (ATP:dGDP) | ATP + DGDP <=> ADP + DGTP | cytosol | 2.7.4.6 | - | -
GTP amine hydrolysis (spontaneous) | GTP + H+ + H2O => Ammonium + XTP | cytosol | - | none (spontaneous) | -
Nucleoside triphosphate pyrophosphorylase (xtp) | H2O + XTP => H+ + Diphosphate + Xanthosine 5'-phosphate | cytosol | 3.6.1.66 | LRC_RS07220 [WP_014073802_1] | -
5'-nucleotidase (XMP) | H2O + Xanthosine 5'-phosphate => Phosphate + Xanthosine | cytosol | 3.1.3.5 | - | -
Xanthosine hydrolase | H2O + Xanthosine => D-Ribose + Xanthine | cytosol | 3.2.2.1 | rihC [WP_014072854_1] | -
Xanthine phosphoribosyltransferase | 5-Phospho-alpha-D-ribose 1-diphosphate + Xanthine => Diphosphate + Xanthosine 5'-phosphate | cytosol | 2.4.2.8 | LRC_RS02685 [WP_014073042_1] | -
Guanine phosphoribosyltransferase | Guanine + 5-Phospho-alpha-D-ribose 1-diphosphate => GMP + Diphosphate | cytosol | 2.4.2.8 | hpt [WP_014072922_1] or LRC_RS05565 [WP_014073525_1] | -
Guanylate kinase (GMP:ATP) | ATP + GMP <=> ADP + GDP | cytosol | 2.7.4.8 | gmk [WP_014073665_1] | -
Inosine hydrolase | H2O + Inosine => Hypoxanthine + D-Ribose | cytosol | 3.2.2.8 | rihC [WP_014072854_1] or LRC_RS06140 [WP_014073621_1] | -
Hypoxanthine phosphoribosyltransferase (Hypoxanthine) | Hypoxanthine + 5-Phospho-alpha-D-ribose 1-diphosphate => IMP + Diphosphate | cytosol | 2.4.2.8 | hpt [WP_014072922_1] | -
Nucleoside-diphosphate kinase (ATP:GDP) | ATP + GDP <=> ADP + GTP | cytosol | 2.7.4.6 | - | -
Nicotinate-nucleotide adenylyltransferase | ATP + H+ + Nicotinate D-ribonucleotide <=> Deamino-NAD+ + Diphosphate | cytosol | 2.7.7.18 | WP_014073542.1 | -
Nucleoside-triphosphatase (GTP) | GTP + H2O => GDP + H+ + Phosphate | cytosol | 3.6.5.6 | rsgA [WP_014073656_1] | -
Nucleoside-triphosphatase (CTP) | CTP + H2O => CDP + H+ + Phosphate | cytosol | 3.6.1.5 | rsgA [WP_014073656_1] | -
Nucleoside triphosphate pyrophosphorylase (ctp) | CTP + H2O => CMP + H+ + Diphosphate | cytosol | 3.6.1.8 | LRC_RS03045 [WP_014073101_1] | -
Pyruvate kinase(2) | H+ + Phosphoenolpyruvate + UDP => Pyruvate + UTP | cytosol | 2.7.1.40 | - | -
Ribonucleoside triphosphate reductase  UTP | Reduced thioredoxin + UTP => DUTP + H2O + Oxidized thioredoxin | cytosol | 1.17.4.2 | trxA [WP_014072764_1] or nrdD [WP_014073264_1] | -
DUTP diphosphatase | DUTP + H2O => DUMP + H+ + Diphosphate | cytosol | 3.6.1.23 | LRC_RS02115 [WP_014072957_1] | -
5'-nucleotidase (dUMP) | DUMP + H2O => Deoxyuridine + Phosphate | cytosol | 3.1.3.89 | LRC_RS05015 [WP_014073428_1] | -
Deoxyuridine kinase (ATP:Deoxyuridine) | ATP + Deoxyuridine => ADP + DUMP + H+ | cytosol | 2.7.1.21 | WP_014073782.1 | -
Thymidylate synthase | DUMP + 5,10-Methylenetetrahydrofolate => 7,8-Dihydrofolate + DTMP | cytosol | 2.1.1.45 | LRC_RS05190 [WP_014073458_1] | -
DTMP kinase | ATP + DTMP <=> ADP + DTDP | cytosol | 2.7.4.9 | tmk [WP_014073123_1] | -
Nucleoside-diphosphate kinase (ATP:dTDP) | ATP + DTDP <=> ADP + DTTP | cytosol | 2.7.4.6 | - | -
5'-nucleotidase (dTMP) | DTMP + H2O => Phosphate + Thymidine | cytosol | 3.1.3.89 | LRC_RS05015 [WP_014073428_1] | -
Thymidine kinase (ATP:thymidine) | ATP + Thymidine => ADP + DTMP + H+ | cytosol | 2.7.1.21 | WP_014073782.1 | -
Uridylate kinase (dUMP) | ATP + DUMP <=> ADP + DUDP | cytosol | 2.7.4.9 | tmk [WP_014073123_1] or pyrH [WP_014073352_1] or cmk [WP_014073630_1] | -
Pyruvate kinase(3) | GDP + H+ + Phosphoenolpyruvate => GTP + Pyruvate | cytosol | 2.7.1.40 | - | -
Ribonucleoside-diphosphate reductase (ADP) | ADP + Reduced thioredoxin => DADP + H2O + Oxidized thioredoxin | cytosol | 1.17.4.1 | trxA [WP_014073804_1] | -
Ribonucleoside-diphosphate reductase (GDP) | GDP + Reduced thioredoxin => DGDP + H2O + Oxidized thioredoxin | cytosol | 1.17.4.1 | trxA [WP_014073804_1] or (nrdF [WP_014073937_1] and nrdE [WP_014073938_1]) | -
Ribonucleoside-diphosphate reductase (UDP) | Reduced thioredoxin + UDP => DUDP + H2O + Oxidized thioredoxin | cytosol | 1.17.4.1 | trxA [WP_014073804_1] | -
Ribonucleoside triphosphate reductase  ATP | ATP + Reduced thioredoxin => DATP + H2O + Oxidized thioredoxin | cytosol | 1.17.4.2 | trxA [WP_014072764_1] or nrdD [WP_014073264_1] | -
Ribonucleoside triphosphate reductase  GTP | GTP + Reduced thioredoxin => DGTP + H2O + Oxidized thioredoxin | cytosol | 1.17.4.2 | trxA [WP_014072764_1] or nrdD [WP_014073264_1] | -
Ribonucleoside triphosphate reductase  CTP | CTP + Reduced thioredoxin => DCTP + H2O + Oxidized thioredoxin | cytosol | 1.17.4.2 | trxA [WP_014072764_1] or nrdD [WP_014073264_1] | -
Nucleoside triphosphate pyrophosphorylase (dctp) | DCTP + H2O => DCMP + H+ + Diphosphate | cytosol | 3.6.1.65 | LRC_RS03045 [WP_014073101_1] | -
5'-nucleotidase (dCMP) | DCMP + H2O => Deoxycytidine + Phosphate | cytosol | 3.1.3.89 | - | -

Genes: LRC_RS01575, LRC_RS00290, purR, LRC_RS05565, codA, tadA, udk, cmk, LRC_RS05200, gmk, tmk, WP_014073782.1, LRC_RS02115, hpt, rihC, LRC_RS06140, WP_014073542.1, LRC_RS05015, rsgA, LRC_RS07220, LRC_RS03045, trxA, nrdF, nrdE, nrdD, LRC_RS05190, pyrH, pyrR, upp, LRC_RS02685

Subsystem: Nucleotide Salvage Pathway